Helicobacter_pylori_26695_SEED_model (dengxiao01/model_contorl): Exchange and demand reactions
Organism: Helicobacter pylori 26695
24 reactions.

Boundary reactions, extracellular region, both ways: H(+); L-alanylglycine; Ala L Thr L; L-alanyl-L-aspartate; L-alanyl-L-glutamine; Ala L glu L; L-alanyl-L-leucine; Gly asn L; glycyl-L-glutamine; Gly glu L; glycyl-L-methionine; Gly pro L; Gly-Leu; Met L ala L; L methionine R oxide; L-methionine S-oxide; L-leucine; D-galactose; Gly-Asp; Gly-Phe; L-alanyl-L-histidine; Gly-Cys; Gly-Tyr.
Boundary reactions, cytoplasm, both ways: BIOMASS.